all_models_refined (auz107/DS_Lab): Cysteine Metabolism
Organism: Methanosarcina acetivorans
5 reactions.
The model file names no subsystems; reactions are grouped by the subsystem or pathway that their identifiers have in BiGG, VMH, KEGG or MetaCyc, so a group may be only a fragment of its pathway.

1. Cysteine Desulfhydrase (CYSDS), EC 4.4.1.1, 4.4.1.28, 4.4.1.8
   H2O + cys-L → Pyruvate + Ammonium + Hydrogen sulfide  (cytosol)

2. phosphoadenylyl-sulfate reductase thioredoxin (PAPSR), EC 1.8.4.8
   3'-Phosphoadenylyl sulfate + Reduced thioredoxin → 2 H+ + Sulfite + Adenosine 3',5'-bisphosphate + Oxidized thioredoxin  (cytosol)

3. serine O-acetyltransferase (SERAT), EC 2.3.1.30
   Acetyl-CoA + ser-L ⇌ Coenzyme A + O-Acetyl-L-serine  (cytosol)

4. thiosulfate reductase (TSR)
   Hydrogen + Thiosulfate → Sulfite + Hydrogen sulfide  (cytosol)

5. L-sulfolactate dehydrogenase NAD (SLDx), EC 1.1.1.310
   Nicotinamide adenine dinucleotide + sl-L ⇌ H+ + Nicotinamide adenine dinucleotide - reduced + 3-Sulfopyruvate  (cytosol)